Reactions with no subsystem in Pseudomonas syringae pv. syringae (strain B728a) (part 2 of 6)
Subsystem of Path2Models BMID000000140714, a genome-scale metabolic model of Pseudomonas syringae pv. syringae (strain B728a). It holds 814 reactions and 660 genes.

reaction | equation | compartment | EC | gene rule | PMID
MNXR62610_i | H(+) + NADH(2-) + 3-oxodecanoyl-CoA <-> (S)-3-hydroxydecanoyl-CoA + NAD(+) | intracellular | 1.1.1.35 | - | -
MNXR62629_i | H(+) + NADH(2-) + 3-oxohexanoyl-CoA <-> (S)-3-hydroxyhexanoyl-CoA + NAD(+) | intracellular | 1.1.1.35 | - | -
MNXR21331_i | H(+) + NADH(2-) + 4-hydroxybenzoyl-acetyl-CoA <-> 3-(4-hydroxyphenyl)-3-hydroxy-propionyl-CoA + NAD(+) | intracellular | 1.1.1.35 | MetaCyc_GJ94_3342_MONOMER | -
MNXR21330_i | H2O + 4-coumaroyl-CoA <-> 3-(4-hydroxyphenyl)-3-hydroxy-propionyl-CoA | intracellular | 4.2.1.17 | MetaCyc_GJ94_754_MONOMER or MetaCyc_GJ94_1803_MONOMER or MetaCyc_GJ94_3075_MONOMER or MetaCyc_GJ94_1909_MONOMER or MetaCyc_GJ94_2494_MONOMER or MetaCyc_GJ94_2770_MONOMER | -
MNXR22324_i | H(+) + NADH(2-) + 3,22-dioxochol-4-en-24-oyl-CoA <-> NAD(+) + 22-hydroxy-3-oxochol-4-en-24-oyl-CoA | intracellular | 1.1.1.35 | MetaCyc_GJ94_3342_MONOMER | -
RXN0-7024 | (-)-ureidoglycolate + NAD(+) <-> oxalurate + NADH(2-) + H(+) | intracellular | - | MetaCyc_GJ94_2182_MONOMER | -
MNXR23444_i | H(+) + NADH(2-) + FMNH2 + dioxygen <-> 5,6-dimethylbenzimidazole + D-erythrose 4-phosphate(2-) + unknown + NAD(+) | intracellular | 1.14.99.40 | MetaCyc_GJ94_3739_MONOMER | -
MNXR24134_i | selenophosphate + tRNA containing 5-methylaminomethyl-2-thiouridylate <-> tRNA containing 5-methylaminomethyl-2-selenouridine + unknown | intracellular | - | MetaCyc_GJ94_705_MONOMER | -
MNXR37199_i | H(+) + NADH(2-) + 2D-2,3,5/4,6-pentahydroxycyclohexanone <-> myo-inositol + NAD(+) | intracellular | 1.1.1.18 | MetaCyc_GJ94_3320_MONOMER | -
MNXR56309_i: NADH:acceptor oxidoreductase | H(+) + NADH(2-) + an oxidized electron acceptor <-> AH2 + NAD(+) | intracellular | 1.6.99.3, 1.6.99.5 | MetaCyc_GJ94_3246_MONOMER or MetaCyc_GJ94_3248_MONOMER or MetaCyc_GJ94_3254_MONOMER or MetaCyc_GJ94_3304_MONOMER | -
MNXR61178_i: ammonia monooxygenase | H2O + hydroxylamine + an oxidized electron acceptor <-> NH4(+) + AH2 + dioxygen | intracellular | 1.14.99.39 | MetaCyc_GJ94_3158_MONOMER or MetaCyc_GJ94_4029_MONOMER | -
MNXR59278_i: D-Sorbitol:(acceptor) 1-oxidoreductase | AH2 + L-sorbopyranose <-> D-glucitol + an oxidized electron acceptor | intracellular | 1.1.99.21 | MetaCyc_GJ94_4888_MONOMER | -
MNXR58323_i | 2 H2O + linoleate + an oxidized electron acceptor <-> AH2 + oleate + dioxygen | intracellular | 1.14.19.-, 1.14.19.6 | MetaCyc_GJ94_87_MONOMER or MetaCyc_GJ94_1733_MONOMER or MetaCyc_GJ94_2596_MONOMER | -
MNXR56260_i: NADPH:acceptor oxidoreductase | H(+) + NADPH + an oxidized electron acceptor <-> AH2 + NADP(+) | intracellular | 1.6.99.1, 1.6.99.6 | MetaCyc_GJ94_123_MONOMER or MetaCyc_GJ94_3722_MONOMER | -
MNXR57578_i | 2 H(+) + 2-iminoacetate + 5'-deoxyadenosine + L-methionine zwitterion + 4-methylphenol + an oxidized electron acceptor <-> S-adenosyl-L-methionine + AH2 + L-tyrosine zwitterion | intracellular | 4.1.99.19 | - | -
MNXR63946_i | H(+) + H2O + (Z)-3-aminoacrylate + an oxidized electron acceptor <-> AH2 + (Z)-3-aminoperacrylic acid | intracellular | - | MetaCyc_GJ94_1016_MONOMER | -
MNXR61977_i | 2 H(+) + 3 AH2 + heme b + 3 dioxygen <-> Fe(2+) + 3 H2O + biliverdin(2-) + carbon monoxide + 3 an oxidized electron acceptor | intracellular | 1.14.99.3 | MetaCyc_GJ94_1123_MONOMER or MetaCyc_GJ94_3557_MONOMER | -
MNXR57577_i | 3 H(+) + 5'-deoxyadenosine + formate + L-methionine zwitterion + 4-amino-2-methyl-5-phosphonatomethylpyrimidine(2-) + carbon monoxide <-> S-adenosyl-L-methionine + 5-amino-1-(5-phosphonato-D-ribosyl)imidazol-3-ium | intracellular | 4.1.99.17 | MetaCyc_GJ94_545_MONOMER | -
MNXR4115_i | H(+) + precorrin-3A(7-) + S-adenosyl-L-homocysteine <-> S-adenosyl-L-methionine + precorrin-2(7-) | intracellular | 2.1.1.130 | MetaCyc_GJ94_4480_MONOMER | -
MNXR6043_i | S-adenosyl-L-homocysteine + precorrin-2(7-) <-> S-adenosyl-L-methionine + precorrin-1(8-) | intracellular | 2.1.1.107 | MetaCyc_GJ94_2137_MONOMER | -
MNXR5475_i: S-adenosyl-L-methionine:uroporphyrinogen-III C-methyltransferase | H(+) + S-adenosyl-L-homocysteine + precorrin-1(8-) <-> S-adenosyl-L-methionine + uroporphyrinogen III(8-) | intracellular | 2.1.1.107 | MetaCyc_GJ94_2137_MONOMER | -
MNXR710_i | H(+) + S-adenosyl-L-homocysteine + menaquinol-8 <-> S-adenosyl-L-methionine + 2-demethylmenaquinol-8 | intracellular | 2.1.1.163 | MetaCyc_GJ94_390_MONOMER or MetaCyc_GJ94_2637_MONOMER or MetaCyc_GJ94_3115_MONOMER | -
MNXR61903_i | S-adenosyl-L-methionine + peptidyl-glutamate <-> a protein-L-glutamate--O5-methyl-ester + S-adenosyl-L-homocysteine | intracellular | 2.1.1.80 | MetaCyc_GJ94_795_MONOMER or MetaCyc_GJ94_1325_MONOMER or MetaCyc_GJ94_3537_MONOMER | -
MNXR62022_i | methanol + peptidyl-glutamate <-> a protein-L-glutamate--O5-methyl-ester + H2O | intracellular | 3.1.1.61 | MetaCyc_GJ94_793_MONOMER or MetaCyc_GJ94_1328_MONOMER or MetaCyc_GJ94_2489_MONOMER or MetaCyc_GJ94_3485_MONOMER | -
MNXR64212_i | H(+) + S-adenosyl-L-homocysteine + a tRNA containing 5-methyluridine54 <-> S-adenosyl-L-methionine + a tRNA uridine54 | intracellular | 2.1.1.35 | MetaCyc_GJ94_4352_MONOMER | -
MNXR57390_i | H(+) + 5-methylcytosine967 in 16S rRNA + S-adenosyl-L-homocysteine <-> cytosine967 in 16S rRNA + S-adenosyl-L-methionine | intracellular | 2.1.1.176 | MetaCyc_GJ94_17_MONOMER | -
MNXR19361_i | H(+) + S-adenosyl-L-homocysteine + a protein L-β-isoaspartate α-methyl ester <-> S-adenosyl-L-methionine + a [protein]-L-β-isoaspartate | intracellular | 2.1.1.77 | MetaCyc_GJ94_1392_MONOMER | -
MNXR62389_i | S-adenosyl-L-homocysteine + malonyl-CoA methyl ester <-> S-adenosyl-L-methionine + malonyl-CoA | intracellular | 2.1.1.197 | - | -
MNXR61852_i | H(+) + ADP + phosphate + malonyl-CoA <-> acetyl-CoA(4-) + ATP + bicarbonate | intracellular | 6.4.1.2 | MetaCyc_GJ94_1379_MONOMER or MetaCyc_GJ94_1691_MONOMER or MetaCyc_GJ94_4465_MONOMER or MetaCyc_GJ94_4466_MONOMER or MetaCyc_GJ94_5144_MONOMER | -
MNXR20175_i | H(+) + a carboxylated-biotinylated [BCCP dimer] + ADP + phosphate <-> ATP + bicarbonate + a biotinylated [BCCP dimer] | intracellular | 6.3.4.14 | - | -
MNXR1328_i: Cyanate aminohydrolase | H(+) + 2 CO(2) + NH4(+) <-> 3 H(+) + isocyanic acid + bicarbonate | intracellular | 4.2.1.104 | MetaCyc_GJ94_3535_MONOMER | -
MNXR62080_i | H(+) + ADP + phosphate + (S)-methylmalonyl-CoA <-> ATP + bicarbonate + propanoyl-CoA | intracellular | 6.4.1.3 | MetaCyc_GJ94_1562_MONOMER or MetaCyc_GJ94_2511_MONOMER | -
MNXR1067_i: R07641 | 2 H(+) + carbamoyl phosphate(2-) + 2 ADP + phosphate <-> NH4(+) + 2 ATP + bicarbonate | intracellular | 6.3.4.16, 6.3.5.5 | MetaCyc_GJ94_501_MONOMER or MetaCyc_GJ94_2509_MONOMER or MetaCyc_GJ94_4255_MONOMER or MetaCyc_GJ94_4256_MONOMER | -
MNXR6776_i | oxaloacetate + phosphate <-> bicarbonate + phosphoenolpyruvate | intracellular | 4.1.1.31 | MetaCyc_GJ94_1338_MONOMER | -
MNXR61460_i | H(+) + NADH(2-) + bicarbonate + propanoyl-CoA <-> CoA + H2O + 2-methyl-3-oxopropanoate + NAD(+) | intracellular | 1.2.1.27 | MetaCyc_GJ94_682_MONOMER or MetaCyc_GJ94_697_MONOMER or MetaCyc_GJ94_3323_MONOMER | -
MNXR62107_i | H2O + NAD(+) + a primary alcohol <-> H(+) + NADH(2-) + alkyl hydroperoxide | intracellular | 1.8.1.- | MetaCyc_GJ94_2586_MONOMER | -
MNXR20330_i | H(+) + NADH(2-) + a trans-2-enoyl-[acyl-carrier protein] <-> a 2,3,4-saturated fatty acyl-[acp] + NAD(+) | intracellular | 1.3.1.9 | - | -
MNXR36837_i | CO(2) + a 3-oxoacyl-[acp] + holo-[acyl-carrier protein] <-> a 2,3,4-saturated fatty acyl-[acp] + a malonyl-[acp] | intracellular | 2.3.1.41 | MetaCyc_GJ94_423_MONOMER or MetaCyc_GJ94_426_MONOMER or MetaCyc_GJ94_1009_MONOMER or MetaCyc_GJ94_1676_MONOMER or MetaCyc_GJ94_2058_MONOMER or MetaCyc_GJ94_3519_MONOMER or MetaCyc_GJ94_3890_MONOMER | -
MNXR20331_i | H(+) + a trans-2-enoyl-[acyl-carrier protein] + NADPH <-> NADP(+) + a 2,3,4-saturated fatty acyl-[acp] | intracellular | 1.3.1.10 | MetaCyc_GJ94_1009_MONOMER | -
MNXR20967_i | H(+) + a trans-Δ3-cis-Δ7-tetradecenoyl-[acp] + NADPH <-> a cis-Δ7-tetradecenoyl-[acp] + NADP(+) | intracellular | 1.3.1.10 | - | -
MNXR37316_i | a 3-oxo-cis-Δ9-hexadecenoyl-[acp] + CO(2) + holo-[acyl-carrier protein] <-> a cis-Δ7-tetradecenoyl-[acp] + a malonyl-[acp] | intracellular | 2.3.1.41 | MetaCyc_GJ94_4378_MONOMER or MetaCyc_GJ94_4379_MONOMER | -
MNXR37790_i | a 3-oxo-petroslinoyl-[acp] + CO(2) + holo-[acyl-carrier protein] <-> a Δ4-hexadecenoyl-[acp] + a malonyl-[acp] | intracellular | - | - | -
MNXR62388_i | a 3-oxo-glutaryl-[acp] methyl ester + CoA + CO(2) <-> a malonyl-[acp] + malonyl-CoA methyl ester | intracellular | 2.3.1.180 | - | -
MNXR37413_i | a 3-oxo-pimelyl-[acp] methyl ester + CO(2) + holo-[acyl-carrier protein] <-> a glutaryl-[acp] methyl ester + a malonyl-[acp] | intracellular | 2.3.1.41 | MetaCyc_GJ94_423_MONOMER or MetaCyc_GJ94_426_MONOMER or MetaCyc_GJ94_1676_MONOMER or MetaCyc_GJ94_2058_MONOMER or MetaCyc_GJ94_3519_MONOMER or MetaCyc_GJ94_3890_MONOMER | -
MNXR21508_i | H(+) + an enoylglutaryl-[acp] methyl ester + NADPH <-> a glutaryl-[acp] methyl ester + NADP(+) | intracellular | 1.3.1.10 | - | -
MNXR20971_i | H(+) + a trans-Δ3-cis-Δ9-hexadecenoyl-[acp] + NADPH <-> NADP(+) + a palmitoleoyl-[acp] | intracellular | 1.3.1.10 | - | -
MNXR37224_i | (KDO)2-(palmitoleoyl)-lipid IVA + holo-[acyl-carrier protein] <-> a palmitoleoyl-[acp] + (KDO)2-lipid IVA | intracellular | 2.3.1.- | - | -
MNXR23894_i | H(+) + a cis-vaccen-2-enoyl-[acp] + NADPH <-> a cis-vaccenoyl-[acp] + NADP(+) | intracellular | - | - | -
MNXR37890_i | H(+) + cis-vaccenate + holo-[acyl-carrier protein] <-> a cis-vaccenoyl-[acp] + H2O | intracellular | 3.1.2.14 | - | -
MNXR63167_i | H(+) + 3-oxosteroid + NADPH <-> 3alpha-sterol + NADP(+) | intracellular | 1.1.1.213, 1.1.1.50 | MetaCyc_GJ94_2775_MONOMER | -
MNXR62701_i | H(+) + NADPH + selenodiglutathione(2-) <-> H(+) + NADP(+) + glutathione + glutathioselenol(1-) | intracellular | - | - | -
MNXR62703_i | H(+) + NADPH + glutathioselenol(1-) <-> NADP(+) + glutathione + hydrogen selenide | intracellular | - | - | -
MNXR63158_i | glutathione + 4-hydroxynon-2-enal <-> 4-hydroxy-2-nonenal-glutathione conjugate | intracellular | 2.5.1.18 | MetaCyc_GJ94_612_MONOMER or MetaCyc_GJ94_1194_MONOMER or MetaCyc_GJ94_1656_MONOMER or MetaCyc_GJ94_1876_MONOMER or MetaCyc_GJ94_2541_MONOMER or MetaCyc_GJ94_3106_MONOMER or MetaCyc_GJ94_3220_MONOMER or MetaCyc_GJ94_3600_MONOMER or MetaCyc_GJ94_4153_MONOMER or MetaCyc_GJ94_4180_MONOMER or MetaCyc_GJ94_4802_MONOMER | -
MNXR62674_i | 3 H(+) + selenous acid + AMP + glutathione disulfide(2-) <-> 2 H(+) + adenosine 5'-phosphoselenate + 2 glutathione | intracellular | 1.8.4.9 | - | -
MNXR20437_i | glutathione + RX <-> HX + a glutathione-toxin conjugate | intracellular | 2.5.1.18 | MetaCyc_GJ94_612_MONOMER or MetaCyc_GJ94_1194_MONOMER or MetaCyc_GJ94_1656_MONOMER or MetaCyc_GJ94_1876_MONOMER or MetaCyc_GJ94_2541_MONOMER or MetaCyc_GJ94_3106_MONOMER or MetaCyc_GJ94_3220_MONOMER or MetaCyc_GJ94_3600_MONOMER or MetaCyc_GJ94_4153_MONOMER or MetaCyc_GJ94_4180_MONOMER or MetaCyc_GJ94_4802_MONOMER | -
MNXR61974_i | H(+) + 2,4-dinitrophenyl-S-glutathione + Cl(-) <-> 1-chloro-2,4-dinitrobenzene + glutathione | intracellular | 2.5.1.18 | MetaCyc_GJ94_612_MONOMER or MetaCyc_GJ94_1194_MONOMER or MetaCyc_GJ94_1656_MONOMER or MetaCyc_GJ94_1876_MONOMER or MetaCyc_GJ94_2541_MONOMER or MetaCyc_GJ94_3106_MONOMER or MetaCyc_GJ94_3220_MONOMER or MetaCyc_GJ94_3600_MONOMER or MetaCyc_GJ94_4153_MONOMER or MetaCyc_GJ94_4180_MONOMER or MetaCyc_GJ94_4802_MONOMER | -
MNXR23659_i | hypoglycin A + glutathione <-> hypoglycin B + L-cysteinylglycine | intracellular | 2.3.2.2 | MetaCyc_GJ94_699_MONOMER or MetaCyc_GJ94_2723_MONOMER | -
MNXR20655_i | 2 glutathione + an oxidized glutaredoxin <-> glutathione disulfide(2-) + a reduced glutaredoxin | intracellular | 1.8.4.- | - | -
MNXR24028_i | H2O + arsenite(1-) + an oxidized glutaredoxin <-> a reduced glutaredoxin + arsenate(2-) | intracellular | 1.20.4.1 | MetaCyc_GJ94_3762_MONOMER | -
MNXR37677_i | purine ribonucleoside + arsenate(2-) <-> ribose-1-arsenate + purine nucleobase | intracellular | 2.4.2.1 | MetaCyc_GJ94_3332_MONOMER | -
MNXR22786_i | H(+) + ribose-1-arsenate + dihydrolipoate <-> lipoate + aldehydo-D-ribose + arsenite(1-) | intracellular | - | MetaCyc_GJ94_3762_MONOMER | -
MNXR24255_i | beta-D-ribose <-> aldehydo-D-ribose | intracellular | - | - | -
MNXR62118_i | H(+) + ADP + D-ribose 5-phosphate <-> aldehydo-D-ribose + ATP | intracellular | 2.7.1.15 | MetaCyc_GJ94_2194_MONOMER | -
MNXR5507_i | H2O + cytidine <-> aldehydo-D-ribose + cytosine | intracellular | 3.2.2.- | - | -
MNXR6175_i | H2O + uridine <-> uracil + aldehydo-D-ribose | intracellular | 3.2.2.3 | MetaCyc_GJ94_2196_MONOMER | -
MNXR24172_i | H2O + guanosine <-> aldehydo-D-ribose + guanine | intracellular | 3.2.2.1 | - | -
MNXR20774_i | D-ribulose <-> aldehydo-D-ribose | intracellular | 5.3.1.20 | MetaCyc_GJ94_2614_MONOMER | -
MNXR20082_i | H2O + adenosine <-> adenine + aldehydo-D-ribose | intracellular | 3.2.2.7 | MetaCyc_GJ94_2196_MONOMER | -
MNXR21667_i | 5'-chloro-5'-deoxyadenosine + phosphate <-> 5-chloro-5-deoxyribose 1-phosphate + adenine | intracellular | 2.4.2.1 | MetaCyc_GJ94_3332_MONOMER | -
MNXR21687_i | 5'-deoxy-5'-fluoroadenosine + phosphate <-> 5-fluoro-5-deoxy-D-ribose-1-phosphate + adenine | intracellular | 2.4.2.1 | MetaCyc_GJ94_3332_MONOMER | -
MNXR21688_i | 5-fluoro-5-deoxy-D-ribose-1-phosphate <-> 5-fluoro-5-deoxy-d-ribulose-1-phosphate | intracellular | 5.3.1.- | MetaCyc_GJ94_3708_MONOMER | -
MNXR21689_i | fluoroacetaldehyde + glycerone phosphate <-> 5-fluoro-5-deoxy-d-ribulose-1-phosphate | intracellular | - | - | -
MNXR24120_i | 2 H(+) + an epoxyqueuosine34 in tRNA + adenine + L-methionine zwitterion <-> a 7-aminomethyl-7-deazaguanosine34 in tRNA + S-adenosyl-L-methionine | intracellular | 2.4.99.17 | MetaCyc_GJ94_1247_MONOMER | -
MNXR63854_i | 7-ammoniomethyl-7-deazaguanine + a guanine34 in tRNA <-> a 7-aminomethyl-7-deazaguanosine34 in tRNA + guanine | intracellular | 2.4.2.29 | MetaCyc_GJ94_1248_MONOMER | -
MNXR62085_i | H(+) + queuine + a guanine34 in tRNA <-> guanine + queuosine at position 34 of a tRNA | intracellular | 2.4.2.29 | MetaCyc_GJ94_1248_MONOMER | -
MNXR49556_i | an epoxyqueuosine34 in tRNA <-> queuosine at position 34 of a tRNA | intracellular | - | MetaCyc_GJ94_567_MONOMER | -
MNXR32316_i | H(+) + S-adenosyl-L-homocysteine + acetate + precorrin-6A <-> precorrin-5(8-) + S-adenosyl-L-methionine + H2O | intracellular | 2.1.1.152 | MetaCyc_GJ94_2484_MONOMER | -
MNXR63937_i | S-adenosyl-L-homocysteine + a protein containing methylthiolated aspartate <-> S-adenosyl-L-methionine + protein polypeptide chain | intracellular | - | MetaCyc_GJ94_1412_MONOMER | -
MNXR59119_i: ATP:protein phosphotransferase | ATP + protein polypeptide chain <-> a phosphoprotein + ADP | intracellular | 2.7.1.13, 2.7.11.1, 2.7.11.10, 2.7.11.11, 2.7.11.12, 2.7.11.13, 2.7.11.17, 2.7.11.21, 2.7.11.22, 2.7.11.24, 2.7.11.25, 2.7.11.30, 2.7.11.8, 2.7.11.9, 2.7.12.1, 2.7.12.2 | MetaCyc_GJ94_2140_MONOMER or MetaCyc_GJ94_4772_MONOMER | -
MNXR61742_i | protein polypeptide chain <-> a peptide | intracellular | 3.4.11.15, 3.4.11.20, 3.4.11.21, 3.4.11.3, 3.4.11.6, 3.4.18.1, 3.4.21.-, 3.4.21.1, 3.4.21.10, 3.4.21.100, 3.4.21.102, 3.4.21.103, 3.4.21.106, 3.4.21.107, 3.4.21.108, 3.4.21.109, 3.4.21.112, 3.4.21.117, 3.4.21.118, 3.4.21.12, 3.4.21.19, 3.4.21.2, 3.4.21.20, 3.4.21.25, 3.4.21.26, 3.4.21.3, 3.4.21.34, 3.4.21.35, 3.4.21.36, 3.4.21.37, 3.4.21.39, 3.4.21.4, 3.4.21.48, 3.4.21.49, 3.4.21.50, 3.4.21.53, 3.4.21.57, 3.4.21.59, 3.4.21.61, 3.4.21.62, 3.4.21.63, 3.4.21.64, 3.4.21.65, 3.4.21.66, 3.4.21.67, 3.4.21.70, 3.4.21.71, 3.4.21.76, 3.4.21.78, 3.4.21.79, 3.4.21.80, 3.4.21.81, 3.4.21.82, 3.4.21.90, 3.4.21.91, 3.4.21.92, 3.4.21.93, 3.4.21.94, 3.4.21.96, 3.4.21.97, 3.4.21.99, 3.4.22.1, 3.4.22.10, 3.4.22.15, 3.4.22.16, 3.4.22.2, 3.4.22.25, 3.4.22.27, 3.4.22.3, 3.4.22.30, 3.4.22.31, 3.4.22.32, 3.4.22.33, 3.4.22.34, 3.4.22.35, 3.4.22.37, 3.4.22.38, 3.4.22.39, 3.4.22.41, 3.4.22.42, 3.4.22.43, 3.4.22.44, 3.4.22.46, 3.4.22.47, 3.4.22.48, 3.4.22.50, 3.4.22.51, 3.4.22.52, 3.4.22.6, 3.4.22.67, 3.4.22.7, 3.4.22.8, 3.4.23.1, 3.4.23.12, 3.4.23.16, 3.4.23.18, 3.4.23.19, 3.4.23.2, 3.4.23.20, 3.4.23.21, 3.4.23.22, 3.4.23.23, 3.4.23.24, 3.4.23.25, 3.4.23.26, 3.4.23.28, 3.4.23.29, 3.4.23.3, 3.4.23.30, 3.4.23.31, 3.4.23.32, 3.4.23.34, 3.4.23.40, 3.4.23.41, 3.4.23.42, 3.4.23.44, 3.4.23.47, 3.4.23.49, 3.4.23.5, 3.4.24.1, 3.4.24.11, 3.4.24.12, 3.4.24.15, 3.4.24.17, 3.4.24.18, 3.4.24.20, 3.4.24.21, 3.4.24.22, 3.4.24.23, 3.4.24.24, 3.4.24.25, 3.4.24.26, 3.4.24.27, 3.4.24.28, 3.4.24.29, 3.4.24.30, 3.4.24.31, 3.4.24.33, 3.4.24.34, 3.4.24.35, 3.4.24.36, 3.4.24.37, 3.4.24.38, 3.4.24.39, 3.4.24.40, 3.4.24.41, 3.4.24.42, 3.4.24.43, 3.4.24.44, 3.4.24.45, 3.4.24.46, 3.4.24.47, 3.4.24.48, 3.4.24.49, 3.4.24.50, 3.4.24.51, 3.4.24.52, 3.4.24.53, 3.4.24.54, 3.4.24.6, 3.4.24.60, 3.4.24.61, 3.4.24.62, 3.4.24.63, 3.4.24.65, 3.4.24.66, 3.4.24.67, 3.4.24.69, 3.4.24.72, 3.4.24.73, 3.4.24.74, 3.4.24.78, 3.4.24.81, 3.4.24.83, 3.4.24.85, 3.4.25.1, 5.3.4.1 | MetaCyc_GJ94_3209_MONOMER or MetaCyc_GJ94_4044_MONOMER or MetaCyc_GJ94_1782_MONOMER or MetaCyc_GJ94_4004_MONOMER or MetaCyc_GJ94_1636_MONOMER or MetaCyc_GJ94_1626_MONOMER or MetaCyc_GJ94_4962_MONOMER or MetaCyc_GJ94_2502_MONOMER or MetaCyc_GJ94_3086_MONOMER or MetaCyc_GJ94_1780_MONOMER | -
MNXR61806_i | H2O + peptidoglycan <-> N-acetylmuramate + a peptide | intracellular | 3.4.24.32, 3.5.1.28 | MetaCyc_GJ94_266_MONOMER or MetaCyc_GJ94_570_MONOMER or MetaCyc_GJ94_5160_MONOMER | -
MNXR61786_i | H2O + a peptide with a leader sequence <-> a leader sequence + a peptide | intracellular | 3.4.21.89 | MetaCyc_GJ94_4013_MONOMER | -
MNXR61801_i | a cleaved type IV prepillin + a peptide <-> a type IV prepillin | intracellular | 3.4.23.43 | MetaCyc_GJ94_808_MONOMER | -
MNXR61783_i | oligopeptide <-> a peptide | intracellular | 3.4.21.83, 3.4.24.16, 3.4.24.70 | MetaCyc_GJ94_2502_MONOMER or MetaCyc_GJ94_1599_MONOMER or MetaCyc_GJ94_45_MONOMER | -
MNXR61958_i | 5-L-glutamyl amino acid + a peptide <-> a (5-L-glutamyl)-L-peptide + an L-amino acid | intracellular | 2.3.2.2 | MetaCyc_GJ94_699_MONOMER or MetaCyc_GJ94_2723_MONOMER | -
MNXR61739_i | H2O + a peptide <-> an L-amino acid + a peptide | intracellular | 3.4.11.1, 3.4.11.14, 3.4.11.16, 3.4.11.9, 3.4.16.5, 3.4.17.1, 3.4.17.18, 3.4.17.19 | MetaCyc_GJ94_1110_MONOMER | -
MNXR16285_i: N-carbamoyl-L-amino acid amidohydrolase | CO(2) + NH4(+) + an L-amino acid <-> N-carbamoyl-L-amino acid + H2O | intracellular | 3.5.1.87 | MetaCyc_GJ94_3101_MONOMER | -
MNXR61747_i | L-proline + a peptide <-> a L-prolyl peptide + H2O | intracellular | 3.4.11.5 | MetaCyc_GJ94_376_MONOMER or MetaCyc_GJ94_4282_MONOMER | -
MNXR61744_i | H2O + a protein with N-terminal methionine <-> L-methionine zwitterion + a peptide | intracellular | 3.4.11.18 | MetaCyc_GJ94_1362_MONOMER | -
MNXR63596_i | thioredoxin + a protein-L-methionine-(S)-S-oxide <-> thioredoxin disulfide + H2O + L-methionine zwitterion | intracellular | 1.8.4.11 | MetaCyc_GJ94_3674_MONOMER or MetaCyc_GJ94_4846_MONOMER | -
MNXR49040_i | H(+) + biotin + 2 5'-deoxyadenosine + 2 L-methionine zwitterion + an unsulfurated sulfur acceptor <-> dethiobiotin(1-) + 2 S-adenosyl-L-methionine + S-sulfanyl-[acceptor] | intracellular | 2.8.1.6 | MetaCyc_GJ94_4762_MONOMER | -
MNXR49618_i | an L-cysteine desulfurase + S-sulfanyl-[acceptor] <-> an [L-cysteine desulfurase]-S-sulfanyl-L-cysteine + a sulfur acceptor | intracellular | - | MetaCyc_GJ94_1257_MONOMER | -
MNXR22265_i | AMP + an L-cysteine desulfurase + a thiocarboxy-adenylated-[ThiS-Protein] <-> an [L-cysteine desulfurase]-S-sulfanyl-L-cysteine + a carboxy-adenylated-[ThiS sulfur-carrier protein] | intracellular | - | - | -
MNXR24160_i | L-cysteine zwitterion + an L-cysteine desulfurase <-> L-alanine zwitterion + an [L-cysteine desulfurase]-S-sulfanyl-L-cysteine | intracellular | 2.8.1.7 | MetaCyc_GJ94_1257_MONOMER | -
MNXR22178_i | a carboxy-adenylated small subunit of molybdopterin synthase + an [L-cysteine desulfurase]-S-sulfanyl-L-cysteine <-> a thiocarboxylated small subunit of molybdopterin synthase + AMP + an L-cysteine desulfurase | intracellular | 2.8.1.11 | - | -
MNXR63500_i | 2 a small subunit of molybdopterin synthase + molybdopterin(3-) <-> 2 a thiocarboxylated small subunit of molybdopterin synthase + precursor Z + H2O | intracellular | 2.8.1.12 | MetaCyc_GJ94_1088_MONOMER | -
MNXR9544_i | diphosphate(3-) + precursor Z <-> GTP | intracellular | 4.1.99.18 | MetaCyc_GJ94_2367_MONOMER | -
MNXR49832_i | L-cysteine zwitterion + a [ThiI sulfur-carrier protein]-L-cysteine <-> a [ThiI sulfur-carrier protein]-S-sulfanylcysteine + L-alanine zwitterion | intracellular | 2.8.1.7 | MetaCyc_GJ94_1257_MONOMER | -
MNXR24016_i | a ThiI sulfur-carrier protein + AMP + a thiocarboxy-adenylated-[ThiS-Protein] <-> a [ThiI sulfur-carrier protein]-S-sulfanylcysteine + a carboxy-adenylated-[ThiS sulfur-carrier protein] | intracellular | - | - | -
MNXR24017_i | diphosphate(3-) + a carboxy-adenylated-[ThiS sulfur-carrier protein] <-> a ThiS sulfur-carrier protein + ATP | intracellular | 2.7.7.73 | - | -
MNXR24802_i | 2-iminoacetate + 1-deoxy-D-xylulose 5-phosphate(2-) + a thiocarboxy-adenylated-[ThiS-Protein] <-> a ThiS sulfur-carrier protein + 2 H2O + (R,Z)- 2-(2-carboxy-4-methylthiazol-5(2H)-ylidene)ethyl phosphate | intracellular | 2.8.1.10 | MetaCyc_GJ94_4815_MONOMER | -
MNXR62641_i | 2 H(+) + 2-Methyl-4-amino-5-hydroxymethylpyrimidine diphosphate + (R,Z)- 2-(2-carboxy-4-methylthiazol-5(2H)-ylidene)ethyl phosphate <-> diphosphate(3-) + CO(2) + thiamine(1+) monophosphate(2-) | intracellular | 2.5.1.3 | MetaCyc_GJ94_4406_MONOMER | -
MNXR62640_i | 2 H(+) + 2-Methyl-4-amino-5-hydroxymethylpyrimidine diphosphate + 2-(2-carboxy-4-methylthiazol-5-yl)ethyl phosphate <-> diphosphate(3-) + CO(2) + thiamine(1+) monophosphate(2-) | intracellular | 2.5.1.3 | MetaCyc_GJ94_4406_MONOMER | -
MNXR61940_i | 12 H(+) + 6 NADPH + propanoyl-CoA + 6 (S)-methylmalonyl-CoA <-> 7 CoA + 6 CO(2) + H2O + 6-deoxyerythronolide B + 6 NADP(+) | intracellular | 2.3.1.94 | MetaCyc_GJ94_4377_MONOMER | -
MNXR22425_i | H2O + NADP(+) + erythronolide B <-> H(+) + 6-deoxyerythronolide B + dioxygen + NADPH | intracellular | 1.14.13.- | - | -
MNXR3652_i | H2O + N(alpha)-methyl-L-tryptophan zwitterion + dioxygen <-> hydrogen peroxide + formaldehyde + L-tryptophan zwitterion | intracellular | 1.5.3.2 | MetaCyc_GJ94_3204_MONOMER | -
MNXR4427_i: methanol:hydrogen-peroxide oxidoreductase | 2 H2O + formaldehyde <-> methanol + hydrogen peroxide | intracellular | 1.11.1.21, 1.11.1.6, 1.11.1.7 | Psyr_0280 or Psyr_3353 or Psyr_4522 or Psyr_4208 | -
MNXR62209_i | H2O + methyl (-)-jasmonate <-> H(+) + methanol + jasmonate | intracellular | 3.1.1.1 | MetaCyc_GJ94_2999_MONOMER or MetaCyc_GJ94_1090_MONOMER or MetaCyc_GJ94_1388_MONOMER | -
MNXR24752_i | H(+) + methanol + salicylate <-> methyl salicylate + H2O | intracellular | 3.1.1.1 | MetaCyc_GJ94_2999_MONOMER or MetaCyc_GJ94_1090_MONOMER or MetaCyc_GJ94_1388_MONOMER | -
MNXR21002_i | H(+) + methanol + indole-3-acetate <-> methyl indole-3-acetate + H2O | intracellular | 3.1.1.1 | MetaCyc_GJ94_2999_MONOMER or MetaCyc_GJ94_1090_MONOMER or MetaCyc_GJ94_1388_MONOMER | -
MNXR21195_i | H2O + an oxidized flavoprotein + formaldehyde + N-acetylserotonin <-> melatonin + a reduced flavoprotein + dioxygen | intracellular | 1.14.14.1 | MetaCyc_GJ94_93_MONOMER | -
MNXR59606_i: alkane,reduced-flavoprotein:oxygen oxidoreductase (RH-hydroxylating) | H2O + an oxidized flavoprotein + a primary alcohol <-> a reduced flavoprotein + A + dioxygen | intracellular | 1.14.14.1 | MetaCyc_GJ94_93_MONOMER | -
MNXR62772_i | D-mannopyranose + H2O + an oxidized flavoprotein <-> a reduced flavoprotein + 1,5-anhydro-D-mannitol + dioxygen | intracellular | 1.14.14.1 | MetaCyc_GJ94_93_MONOMER | -
MNXR64122_i | 5'-hydroxycotinine + H2O + an oxidized flavoprotein <-> a reduced flavoprotein + dioxygen + (-)-cotinine | intracellular | 1.14.14.1 | MetaCyc_GJ94_93_MONOMER | -
MNXR23496_i | H2O + an oxidized flavoprotein + 3,4-dihydroxybenzaldehyde <-> a reduced flavoprotein + dioxygen + 4-hydroxybenzaldehyde | intracellular | 1.14.14.1 | MetaCyc_GJ94_93_MONOMER | -
MNXR64130_i | hydroxybupropion + H2O + an oxidized flavoprotein <-> a reduced flavoprotein + dioxygen + bupropion | intracellular | 1.14.14.1 | MetaCyc_GJ94_93_MONOMER | -
MNXR24636_i | H2O + an oxidized flavoprotein + 2'-hydroxynicotine <-> (S)-nicotine + a reduced flavoprotein + dioxygen | intracellular | 1.14.14.1 | MetaCyc_GJ94_93_MONOMER | -
MNXR24689_i | (S)-nicotine + a reduced flavoprotein <-> nicotine-Δ1'5'-iminium ion + an oxidized flavoprotein | intracellular | 1.14.14.1 | MetaCyc_GJ94_93_MONOMER | -
MNXR64120_i | H2O + an oxidized flavoprotein + trans-3-hydroxycotinine <-> a reduced flavoprotein + dioxygen + (-)-cotinine | intracellular | 1.14.14.1 | MetaCyc_GJ94_93_MONOMER | -
MNXR64127_i | N'-hydroxymethyl-norcotinine + H2O + an oxidized flavoprotein <-> a reduced flavoprotein + dioxygen + (-)-cotinine | intracellular | 1.14.14.1 | MetaCyc_GJ94_93_MONOMER | -
MNXR23379_i | hydroxyacetone + H2O + an oxidized flavoprotein <-> a reduced flavoprotein + acetone + dioxygen | intracellular | 1.14.14.1 | MetaCyc_GJ94_93_MONOMER | -
MNXR8029_i: sarcosine:oxygen oxidoreductase (deaminating) | H2O + sarcosine + dioxygen <-> hydrogen peroxide + methylammonium + glyoxylate | intracellular | 1.4.3.19 | MetaCyc_GJ94_2261_MONOMER or MetaCyc_GJ94_2263_MONOMER or MetaCyc_GJ94_4788_MONOMER or MetaCyc_GJ94_4791_MONOMER | -
MNXR62931_i | H(+) + 2-iminoacetate + H2O <-> NH4(+) + glyoxylate | intracellular | 1.4.3.19 | - | -
MNXR3074_i | D-threo-isocitrate(3-) <-> succinate(2-) + glyoxylate | intracellular | 4.1.3.1 | MetaCyc_GJ94_3243_MONOMER | -
MNXR62060_i | CO(2) + succinate(2-) + peptide-3-hydroxy-L-aspartate <-> a [protein]-L-aspartate + 2-oxoglutarate + dioxygen | intracellular | 1.14.11.16 | MetaCyc_GJ94_1609_MONOMER | -
MNXR61606_i | 2-oxoglutarate + aromatic amino acid <-> L-glutamate + an aromatic oxo-acid | intracellular | 2.6.1.57 | MetaCyc_GJ94_2008_MONOMER or MetaCyc_GJ94_4973_MONOMER | -
MNXR63001_i | L-glutamate + N-acetylglutaminylglutamine amide <-> L-glutamine zwitterion + N-acetylglutaminylglutamine | intracellular | - | MetaCyc_GJ94_2748_MONOMER | -